Pathway: Sulfur cycle - Nocardioidaceae bacterium TYQ2
KEGG pathway nbt01320
Organism: Nocardioidaceae bacterium TYQ2 (Prokaryotes > Bacteria > Actinomycetota > unclassified Nocardioidaceae)
Derived from the reference map by orthology, which does not show that the pathway is active here.
Class: Pathway map

## Assimilatory sulfate reduction, sulfate => H2S (module M00176, partly present)
Step 1: Sulfate => Adenylyl sulfate. ATP + Sulfate <=> Diphosphate + Adenylyl sulfate (R00529, EC 2.7.7.4). Catalysed by sulfate adenylyltransferase subunit 1: KLP28_09520; sulfate adenylyltransferase subunit 2: cysD (KLP28_09525).
Step 2: Adenylyl sulfate => 3'-Phosphoadenylyl sulfate. Reaction R00509. No gene is listed for this step.
Step 3: 3'-Phosphoadenylyl sulfate => Sulfite. Thioredoxin + 3'-Phosphoadenylyl sulfate <=> Thioredoxin disulfide + Sulfite + Adenosine 3',5'-bisphosphate (R02021, EC 1.8.4.8). Catalysed by phosphoadenosine phosphosulfate reductase: KLP28_15660.
Step 4: Sulfite => Hydrogen sulfide. Hydrogen sulfide + 6 Oxidized ferredoxin + 3 H2O <=> Sulfite + 6 Reduced ferredoxin + 6 H+ (R00859, EC 1.8.7.1). Catalysed by sulfite reductase (ferredoxin): KLP28_15670.

## Further reactions
Hydrogen sulfide => L-Cysteine. O-Acetyl-L-serine + Hydrogen sulfide <=> L-Cysteine + Acetate (R00897, EC 2.5.1.47). Catalysed by cysteine synthase: cysK (KLP28_01310).
